1174_or_mb1_mdr_rdr_dp_mb2_lib_bz_fix (JorgeAEP/JorgeEspejel_MasterThesis): Alternate Carbon, Levulinate Metabolism
Organism: an organism or community that the file does not name
8 reactions and 4 genes.
The model file names no subsystems; reactions are grouped by the subsystem or pathway that their identifiers have in BiGG, VMH, KEGG or MetaCyc, so a group may be only a fragment of its pathway.

- 4 Hydroxypentanoate + ATP + CoA => 4 Hydroxypentanoyl CoA + AMP + Diphosphate in the cytosol. 4 Hydroxypentanoate CoA ligase, encoded by CMLODL_01776.
- 4 Hydroxypentanoyl CoA + ATP => 4 Phosphooxypentanoyl CoA + ADP + H+ in the cytosol. 4 Hydroxypentanoyl CoA kinase, encoded by CMLODL_00939.
- 4 Phosphooxypentanoyl CoA => 3 Pentenoyl CoA + Phosphate in the cytosol. 4 (Phosphooxy pentanoyl CoA mutase, encoded by CMLODL_00208.
- 3 Pentenoyl CoA <=> 2 Pentenoyl CoA in the cytosol. 4 (Phosphooxy pentanoyl CoA mutase, encoded by CMLODL_00208.
- 2 Pentenoyl CoA + H2O => 3-Hydroxypentoyl-CoA in the cytosol. 4 (Phosphooxy pentanoyl CoA mutase, encoded by CMLODL_00208.
- 4 Oxopentanoate + ATP + CoA => 4 Oxopentanoyl CoA + AMP + Diphosphate in the cytosol. Levulinate CoA ligase, encoded by CMLODL_01776.
- 4 Oxopentanoyl CoA + H+ + NADH => 4 Hydroxypentanoyl CoA + NAD+ in the cytosol. 4 Oxopentanoyl CoA 4 dehydrogenase (NAD), encoded by CMLODL_00209.
- 4 Oxopentanoyl CoA + H+ + NADPH => 4 Hydroxypentanoyl CoA + NADP+ in the cytosol. 4 Oxopentanoyl CoA 4 dehydrogenase (NADP), encoded by CMLODL_00209.

Genes: CMLODL_00939, CMLODL_01776, CMLODL_00209, CMLODL_00208